One subsystem of Path2Models BMID000000141213, a genome-scale metabolic model of Mycoplasma pneumoniae 309: 3 reactions and 3 genes.
The model assigns no subsystems; reactions are grouped by the KEGG pathway of their KEGG reaction, so a group may be only a fragment of its pathway. Arrows are two-way because the pipeline did not curate directions.

- ATP + propionate ⇌ propanoyl phosphate + ADP in the intracellular. ATP:propanoate phosphotransferase (EC 2.7.2.1, 2.7.2.15), encoded by MPNA5330. KEGG R01353.
- CoA + propanoyl phosphate ⇌ propionyl-CoA(4-) + phosphate in the intracellular. propanoyl-CoA:phosphate propanoyltransferase (EC 2.3.1.8, 2.3.1.n10), encoded by MPNA4280. KEGG R00921.
- H(+) + NADH(2-) + 2-oxobutanoate ⇌ 2-hydroxybutyrate + NAD(+) in the intracellular. 2-Hydroxybutyrate:NAD+ oxidoreductase (EC 1.1.1.27), encoded by MPNA6740. KEGG R01000.

Subsystem: Propanoate metabolism